One subsystem of iMM1415 (ImNotaGit/MTA), a genome-scale metabolic model of Mus musculus: 16 reactions and 29 genes.

1. Fucokinase, EC 2.7.1.52
   ATP C10H12N5O13P3 + L-Fucose => ADP C10H12N5O10P2 + L-Fucose 1-phosphate + H+  (cytosol)
   Genes: Fcsk

2. Fucose-1-phosphate guanylyltransferase, EC 2.7.7.30
   L-Fucose 1-phosphate + GTP C10H12N5O14P3 + H+ <=> GDP-L-fucose + Diphosphate  (cytosol)
   Genes: Fpgt

3. Hexokinase (D-mannose:ATP), EC 2.7.1.1, 2.7.1.7
   ATP C10H12N5O13P3 + D-Mannose => ADP C10H12N5O10P2 + H+ + D-Mannose 6-phosphate  (cytosol)
   Genes: Hk1 or Gck or Hk3 or Gck or Hk1 or Hk1 or Hk1 or Hk2 or Hk1 or Hkdc1 or Gck

4. Mannose-6-phosphate isomerase, EC 5.3.1.8
   D-Mannose 6-phosphate <=> D-Fructose 6-phosphate  (cytosol)
   Genes: Mpi

5. 6 phosphofructo 2 kinase, EC 2.7.1.105
   ATP C10H12N5O13P3 + D-Fructose 6-phosphate => ADP C10H12N5O10P2 + D Fructose 2 6 bisphosphate C6H10O12P2 + H+  (cytosol)
   Genes: Pfkfb4 or Pfkfb1 or Pfkfb3 or Pfkfb2

6. Fructose 2 6 bisphosphate 2 phosphatase, EC 3.1.3.46
   D Fructose 2 6 bisphosphate C6H10O12P2 + H2O => D-Fructose 6-phosphate + Phosphate  (cytosol)
   Genes: Fbp1 or Pfkfb4 or Pfkfb1 or Pfkfb3 or Pfkfb2 or Fbp2

7. Phosphomannomutase, EC 5.4.2.8
   D-Mannose 1-phosphate <=> D-Mannose 6-phosphate  (cytosol)
   Genes: Pmm1 or Pgm2 or Pmm2

8. Mannose-1-phosphate guanylyltransferase (GDP), EC 2.7.7.22
   GDP C10H12N5O11P2 + H+ + D-Mannose 1-phosphate => GDP-D-mannose + Phosphate  (cytosol)
   Genes: Gmppa or Gmppa or Gmppb or Gmppb

9. GDP-D-mannose dehydratase, EC 4.2.1.47
   GDP-D-mannose => GDP-4-dehydro-6-deoxy-D-mannose + H2O  (cytosol)
   Genes: Gmds

10. GDP-L-fucose synthase, EC 1.1.1.271
   GDP-4-dehydro-6-deoxy-D-mannose + H+ + Nicotinamide adenine dinucleotide phosphate - reduced => GDP-L-fucose + Nicotinamide adenine dinucleotide phosphate  (cytosol)
   Genes: Gfus

11. D sorbitol reductase, EC 1.1.1.19, 1.1.1.2, 1.1.1.21
   D-Glucose + H+ + Nicotinamide adenine dinucleotide phosphate - reduced => Nicotinamide adenine dinucleotide phosphate + D-Sorbitol  (cytosol)
   Genes: Akr7a5 or Akr1a1 or Akr1b1 or Akr1a1

12. D sorbitol dehydrogenase  D fructose producing, EC 1.1.1.14, 1.1.1.15
   Nicotinamide adenine dinucleotide + D-Sorbitol => D-Fructose + H+ + Nicotinamide adenine dinucleotide - reduced  (cytosol)
   Genes: Sord

13. Hexokinase (D-fructose:ATP), EC 2.7.1.1, 2.7.1.4
   ATP C10H12N5O13P3 + D-Fructose => ADP C10H12N5O10P2 + D-Fructose 6-phosphate + H+  (cytosol)
   Genes: Hk1 or Gck or Hk1 or Hk1 or Hk3 or Gck or Hk2 or Gck or Hk1 or Hkdc1 or Hk1

14. Ketohexokinase, EC 2.7.1.3
   ATP C10H12N5O13P3 + D-Fructose => ADP C10H12N5O10P2 + D-Fructose 1-phosphate + H+  (cytosol)
   Genes: Khk or Khk

15. D Fructose 1 phosphate D glyceraldehyde 3 phosphate lyase, EC 4.1.2.13
   D-Fructose 1-phosphate <=> Dihydroxyacetone phosphate + D-Glyceraldehyde  (cytosol)
   Genes: Aldoa or Aldoa or Aldoa or Aldob or Aldoc

16. Triokinase, EC 2.7.1.28
   ATP C10H12N5O13P3 + D-Glyceraldehyde => ADP C10H12N5O10P2 + Glyceraldehyde 3-phosphate + H+  (cytosol)

Subsystem: Fructose and Mannose Metabolism